One subsystem of iMM904 (bheavner/yeast_models), a genome-scale metabolic model of Saccharomyces cerevisiae S288C: 6 reactions and 2 genes.

- CO2 [cytosol] <-> CO2 [Golgi_Apparatus]. CO2 Golgi transport, no gene assigned.
- GDP D mannose [cytosol] + GMP [Golgi_Apparatus] -> GMP [cytosol] + GDP D mannose [Golgi_Apparatus]. GDP mannose antiport (EC 2.4.1.83), encoded by VRG4 [YGL225W].
- H [cytosol] + GDP [Golgi_Apparatus] <-> GDP [cytosol] + H [Golgi_Apparatus]. GDP Golgi transport via proton anitport, no gene assigned.
- phosphatidylethanolamine yeast specific [cytosol] <-> phosphatidylethanolamine yeast specific [Golgi_Apparatus]. phosphatidylethanolamine Golgi transport yeast specific, no gene assigned.
- phosphatidylserine yeast specific [cytosol] <-> phosphatidylserine yeast specific [Golgi_Apparatus]. phosphatidylserine Golgi transport yeast specific, no gene assigned.
- UDPgalactose [cytosol] -> UDPgalactose [Golgi_Apparatus]. UDPgalactose transport Golgi apparatus, encoded by HUT1 [YPL244C].

Genes: VRG4, HUT1

Subsystem: Transport  Golgi Apparatus